One subsystem of Citrobacter koseri ATCC BAA-895 (cgj-tang/MAMBO_MCMC_run), a genome-scale metabolic model of Citrobacter koseri: 15 reactions and 13 genes.
The model file names no subsystems; reactions are grouped by the subsystem or pathway that their identifiers have in BiGG, VMH, KEGG or MetaCyc, so a group may be only a fragment of its pathway.

- H2O + L-Histidinol phosphate -> L-Histidinol + phosphate in the cytosol. histidinol-phosphatase (EC 3.1.3.15), encoded by 6666666.58943.peg.667 [g612].
- H2O + L-Histidinol + 2 NAD+ -> 3 H+ + L-histidine + 2 NADH in the cytosol. histidinol dehydrogenase (EC 1.1.1.23), encoded by 6666666.58943.peg.669 [g611].
- L-histidine -> Ammonium + Urocanate in the cytosol. histidase (EC 4.3.1.3), encoded by 6666666.58943.peg.2526 [g609] or 6666666.58943.peg.2027 [g610].
- H2O + Urocanate -> 4-Imidazolone-5-propanoate in the cytosol. Urocanase (EC 2.7.4.14), encoded by 6666666.58943.peg.2028 [g1087].
- 4-Imidazolone-5-propanoate + H2O -> N-Formimidoyl-L-glutamate + H+ in the cytosol. Imidazolonepropionase (EC 3.5.2, 3.5.2.7), encoded by 6666666.58943.peg.2031 [g656].
- N-Formimidoyl-L-glutamate + H2O + H+ -> Formamide + L-glutamate(1-) in the cytosol. formimidoylglutamase (EC 3.5.3.8), encoded by 6666666.58943.peg.2030 [g455].
- L-Histidinol + NAD+ <-> H+ + L-Histidinal + NADH in the cytosol. L-histidinol:NAD+ oxidoreductase, encoded by 6666666.58943.peg.669 [g611].
- H2O + L-Histidinal + NAD+ -> 2 H+ + L-histidine + NADH in the cytosol. L-histidinal:NAD+ oxidoreductase, encoded by 6666666.58943.peg.669 [g611].
- ATP + alpha-D-Ribose 5-phosphate <-> AMP + H+ + 5-Phospho-alpha-D-ribose 1-diphosphate in the cytosol. phosphoribosylpyrophosphate synthetase (EC 2.7.6.1), encoded by 6666666.58943.peg.1107 [g905].
- ATP + 5-Phospho-alpha-D-ribose 1-diphosphate -> Diphosphate + 1-(5-Phosphoribosyl)-ATP in the cytosol. ATP phosphoribosyltransferase (EC 2.4.2.17), encoded by 6666666.58943.peg.670 [g220].
- H2O + 1-(5-Phosphoribosyl)-ATP -> H+ + Diphosphate + 1-(5-Phosphoribosyl)-AMP in the cytosol. phosphoribosyl-ATP pyrophosphatase (EC 3.6.1.31), encoded by 6666666.58943.peg.663 [g896] and (6666666.58943.peg.663 [g896] or 6666666.58943.peg.807 [g897]).
- H2O + 1-(5-Phosphoribosyl)-AMP -> 1-(5-Phosphoribosyl)-5-[(5-phosphoribosylamino)methylideneamino]imidazole-4-carboxamide in the cytosol. phosphoribosyl-AMP cyclohydrolase (EC 3.5.4.19), encoded by 6666666.58943.peg.663 [g896] and (6666666.58943.peg.663 [g896] or 6666666.58943.peg.807 [g897]).
- 1-(5-Phosphoribosyl)-5-[(5-phosphoribosylamino)methylideneamino]imidazole-4-carboxamide <-> 5-[(5-phospho-1-deoxyribulos-1-ylamino)methylideneamino]-1-(5-phosphoribosyl)imidazole-4-carboxamide in the cytosol. 1-(5-phosphoribosyl)-5-[(5-phosphoribosylamino)methylideneamino)imidazole-4-carboxamide isomerase (EC 5.3.1.16), encoded by 6666666.58943.peg.665 [g900].
- L-glutamine + 5-[(5-phospho-1-deoxyribulos-1-ylamino)methylideneamino]-1-(5-phosphoribosyl)imidazole-4-carboxamide -> 5-Amino-1-(5-Phospho-D-ribosyl)imidazole-4-carboxamide + D-erythro-1-(Imidazol-4-yl)glycerol 3-phosphate + L-glutamate(1-) + H+ in the cytosol. Imidazole-glycerol-3-phosphate synthase (EC 2.4.2.-), encoded by 6666666.58943.peg.666 [g639].
- D-erythro-1-(Imidazol-4-yl)glycerol 3-phosphate -> H2O + 3-(Imidazol-4-yl)-2-oxopropyl phosphate in the cytosol. imidazoleglycerol-phosphate dehydratase (EC 4.2.1.19), encoded by 6666666.58943.peg.667 [g612].

Genes: 6666666.58943.peg.670, 6666666.58943.peg.2030, 6666666.58943.peg.2526, 6666666.58943.peg.2027, 6666666.58943.peg.669, 6666666.58943.peg.667, 6666666.58943.peg.666, 6666666.58943.peg.2031, 6666666.58943.peg.663, 6666666.58943.peg.807, 6666666.58943.peg.665, 6666666.58943.peg.1107, 6666666.58943.peg.2028

Subsystem: Histidine metabolism